1262761.0 (lanl/friendlyNets): Peptidoglycan biosynthesis
Organism: Butyrivibrio sp. CAG:318
7 reactions and 6 genes.
The model file names no subsystems; reactions are grouped by the subsystem or pathway that their identifiers have in BiGG, VMH, KEGG or MetaCyc, so a group may be only a fragment of its pathway.

reaction | equation | compartment | EC | gene rule | PMID
rxn03141_c0: UDP-N-acetylmuramoyl-L-alanyl-D-glutamyl-L-lysine:alanyl-D-alanine | Ala-Ala + UDP-N-acetylmuramoyl-L-alanyl-gamma-D-glutamyl-L-lysine + ATP -> ADP + Phosphate + H+ + UDPMurAc(oyl-L-Ala-D-gamma-Glu-L-Lys-D-Ala-D-Ala) | cytosol | 6.3.2.10 | CDC36066.1 | -
rxn03903_c0: UDPMurAc(oyl-L-Ala-D-gamma-Glu-L-Lys-D-Ala-D-Ala):undecaprenyl-phosphate phospho-N-acetylmuramoyl-pentapeptide-transferase | Undecaprenylphosphate + UDPMurAc(oyl-L-Ala-D-gamma-Glu-L-Lys-D-Ala-D-Ala) <-> MurAc(oyl-L-Ala-D-gamma-Glu-L-Lys-D-Ala-D-Ala)-diphospho- undecaprenol + UMP | cytosol | 2.7.8.13 | CDC36200.1 | -
rxn03904_c0: UDP-N-acetylmuramoyl-L-alanyl-gamma-D-glutamyl-meso-2,6-diaminopimeloyl-D-alanyl-D-alanine:undecaprenyl-phosphate phospho-N-acetylmuramoyl-pentapeptide-transferase | UDP-N-acetylmuramoyl-L-alanyl-D-glutamyl-6-carboxy-L-lysyl-D-alanyl- D-alanine + Undecaprenylphosphate <-> UMP + Undecaprenyl-diphospho-N-acetylmuramoyl-L-alanyl-D-glutamyl-meso-2-6-diaminopimeloyl-D-alanyl-D-alanine | cytosol | 2.7.8.13 | CDC36200.1 | -
rxn03408_c0: UDP-N-acetyl-D-glucosamine:undecaprenyl-diphospho-N-acetylmuramoyl-L-alanyl-gamma-D-glutamyl-meso-2,6-diaminopimeloyl-D-alanyl-D-alanine 4-beta-N-acetylglucosaminlytransferase | UDP-N-acetylglucosamine + Undecaprenyl-diphospho-N-acetylmuramoyl-L-alanyl-D-glutamyl-meso-2-6-diaminopimeloyl-D-alanyl-D-alanine <-> UDP + Undecaprenyl-diphospho-N-acetylmuramoyl--N-acetylglucosamine-L-ala-D-glu-meso-2-6-diaminopimeloyl-D-ala-D-ala | cytosol | 2.4.1.227 | CDC39189.1 | -
rxn03933_c0: UDP-N-acetyl-D-glucosamine:N-acetyl-alpha-D-muramyl(oyl-L-Ala-gamma-D-Glu-L-Lys-D-Ala-D-Ala)-diphosphoundecaprenol 4-beta-N-acetylglucosaminlytransferase | UDP-N-acetylglucosamine + MurAc(oyl-L-Ala-D-gamma-Glu-L-Lys-D-Ala-D-Ala)-diphospho- undecaprenol <-> UDP + Undecaprenyl-diphospho-N-acetylmuramoyl-(N-acetylglucosamine)-L-alanyl-gamma-D-glutamyl-L-lysyl-D-alanyl-D-alanine | cytosol | 2.4.1.227 | CDC39189.1 | -
rxn03407_c0: Undecaprenyl-diphospho-N-acetylmuramoyl-(N-acetylglucosamine)-L-alanyl-gamma-D-glutamyl-L-lysyl-D-alanyl-D-alanine:ammonia ligase (ADP-forming) | Undecaprenyl-diphospho-N-acetylmuramoyl-(N-acetylglucosamine)-L-alanyl-gamma-D-glutamyl-L-lysyl-D-alanyl-D-alanine + ATP + NH3 -> Undecaprenyl-diphospho-N-acetylmuramoyl-(N-acetylglucosamine)-L-alanyl-D-isoglutaminyl-L-lysyl-D-alanyl-D-alanine + ADP + Phosphate + H+ | cytosol | 6.3.5.- | CDC37731.1 | -
rxn03901_c0: Undecaprenyl-diphosphate phosphohydrolase | H2O + Bactoprenyl diphosphate -> Phosphate + 2 H+ + Undecaprenylphosphate | cytosol | 3.6.1.27 | CDC36072.1 or CDC36406.1 | -

Genes: CDC39189.1, CDC36200.1, CDC37731.1, CDC36066.1, CDC36072.1, CDC36406.1